Aminosugar metabolism in Campylobacter jejuni subsp jejuni HB93 13
Subsystem of AGORA2 Campylobacter jejuni subsp jejuni HB93 13, a genome-scale metabolic model of Campylobacter jejuni subsp jejuni HB93 13, version 2.01. It holds 11 reactions and 14 genes.

- N-acetyl-D-mannosamine 6-phosphate(2-) + H2O + Phosphoenolpyruvate => N-Acetylneuraminate 9-phosphate + phosphate in the cytosol. N-Acetylneuraminate 9-Phosphate Pyruvate-Lyase (Pyruvate-Phosphorylating) (EC 2.5.1.57), encoded by WP_002852836.1. MetaNetX MNXR95288.
- UDP-glucosamine <=> UDP-galactosamine in the cytosol. UDPglucosamine 4-epimerase, encoded by CJJHB9313_RS05510 or WP_002856461.1.
- D-Fructose 6-phosphate + L-glutamine => D-Glucosamine 6-phosphate + L-glutamate in the cytosol. Glutamine-Fructose-6-Phosphate Transaminase (EC 2.6.1.16), encoded by CJJHB9313_RS06550. MetaNetX MNXR100107.
- N-Acetyl-D-glucosamine 1-phosphate + H+ + UTP => Diphosphate + UDP-N-acetyl-alpha-D-glucosamine(2-) in the cytosol. UDP-N-Acetylglucosamine Diphosphorylase (EC 2.7.7.23), encoded by CJJHB9313_RS03025 and CJJHB9313_RS03025. MetaNetX MNXR105033.
- UDP-N-acetyl-alpha-D-glucosamine(2-) <=> UDP-N-acetyl-D-mannosamine in the cytosol. UDP-N-acetylglucosamine 2-epimerase (EC 5.1.3.14), encoded by WP_002856313.1 or CJJHB9313_RS05565. MetaNetX MNXR55976.
- H2O + UDP-N-acetyl-alpha-D-glucosamine(2-) <=> N-acetyl-D-mannosamine + H+ + UDP in the cytosol. UDP-N-acetyl-D-glucosamine 2-epimerase (Hydrolysis) (EC 3.2.1.183, 5.1.3.14, 5.1.3.7), encoded by CJJHB9313_RS05565 or WP_002856313.1. KEGG R00414; MetaNetX MNXR105025.
- N-acetyl-D-mannosamine + H2O + Phosphoenolpyruvate => N-acetylneuraminate + phosphate in the cytosol. N-acetylneuraminate synthase (EC 2.5.1.56, 4.1.3.19), encoded by (WP_002852665.1 or CJJHB9313_RS05560) or WP_002852836.1. MetaNetX MNXR26433.
- N-acetylneuraminate + CTP => CMP-N-acetyl-beta-neuraminate(2-) + Diphosphate in the cytosol. CMP Sialic Acid Synthase (EC 2.7.7.43), encoded by CJJHB9313_RS05570. MetaNetX MNXR68555.
- UDP-N-acetyl-alpha-D-glucosamine(2-) <=> UDP-N-acetyl-D-galactosamine(2-) in the cytosol. UDP-N-Acetylglucosamine 4-Epimerase (EC 5.1.3.7), encoded by CJJHB9313_RS05510 or WP_002856461.1. MetaNetX MNXR55978.
- (R)-3-Hydroxytetradecanoyl-[acyl-carrier protein] + UDP-N-acetyl-alpha-D-glucosamine(2-) <=> acyl carrier protein + UDP-3-O-(3-hydroxytetradecanoyl)-N-acetylglucosamine in the cytosol. UDP-N-acetylglucosamine acyltransferase (EC 2.3.1.129), encoded by WP_002857291.1 or CJJHB9313_RS01875. MetaNetX MNXR38095.
- Phosphoenolpyruvate + UDP-N-acetyl-alpha-D-glucosamine(2-) <=> phosphate + UDP-N-acetyl-3-O-(1-carboxyvinyl)-D-glucosamine in the cytosol. UDP-N-acetylglucosamine 1-carboxyvinyltransferase (EC 2.5.1.7), encoded by CJJHB9313_RS02850 or WP_002857102.1. MetaNetX MNXR55980.